Pathway: RNA degradation - Yersinia pestis D106004
KEGG pathway ypd03018
Organism: Yersinia pestis D106004 (Prokaryotes > Bacteria > Enterobacteria > Yersinia)
The steps and any description are KEGG's general ones. This genome's genes are matched to them by orthology.
Class: Genetic Information Processing > Folding, sorting and degradation

[Genes]
  YPD4_0874: dinucleoside polyphosphate hydrolase [K08311; EC 3.6.1.-]
  YPD4_2138: ribonuclease E [K08300; EC 3.1.26.12]
  rhlB (YPD4_3415): ATP-dependent RNA helicase RhlB [K03732; EC 5.6.2.7]
  eno (YPD4_2960): phosphopyruvate hydratase [K01689; EC 4.2.1.11]
  pnp (YPD4_3069): polyribonucleotide nucleotidyltransferase [K00962; EC 2.7.7.8]
  YPD4_1035: DEAD/DEAH box helicase [K11927; EC 5.6.2.7]
  rhlE (YPD4_1041): putative ATP-dependent RNA helicase rhlE [K11927; EC 5.6.2.7]
  YPD4_0330: ribonuclease R [K12573; EC 3.1.13.1]
  deaD (YPD4_3067): cold-shock dead-box protein A [K05592; EC 5.6.2.7]
  recQ (YPD4_3379): ATP-dependent DNA helicase [K03654; EC 5.6.2.4]
  rho (YPD4_3413): transcription termination factor Rho [K03628]
  pfkA (YPD4_0072): 6-phosphofructokinase [K00850; EC 2.7.1.11]
  dnaK (YPD4_0408): molecular chaperone DnaK [K04043]
  groEL (YPD4_0304): chaperonin GroEL [K04077; EC 5.6.1.7]
  ymr (YPD4_0324): RNA-binding protein Hfq [K03666]
  ppk (YPD4_2222): polyphosphate kinase [K00937; EC 2.7.4.1]
  pcnB (YPD4_2983): poly(A) polymerase I [K00970; EC 2.7.7.19]
